Ubiquinone and other terpenoid-quinone biosynthesis in Firmicutes bacterium CAG:882
Subsystem of 1262991.0 (lanl/friendlyNets), a genome-scale metabolic model of Firmicutes bacterium CAG:882. It holds 11 reactions and 4 genes.
The model file names no subsystems; reactions are grouped by the subsystem or pathway that their identifiers have in BiGG, VMH, KEGG or MetaCyc, so a group may be only a fragment of its pathway.

reaction | equation | compartment | EC | gene rule | PMID
L-Tyrosine:2-oxoglutarate aminotransferase | 2-Oxoglutarate + L-Tyrosine <-> L-Glutamate + p-hydroxyphenylpyruvate | cytosol | 2.6.1.1, 2.6.1.5, 2.6.1.57 | CDD66731.1 or CDD64116.1 or CDD66731.1 or CDD65787.1 or CDD66730.1 or CDD66731.1 | -
chorismate pyruvate-lyase (4-hydroxybenzoate-forming) | Chorismate -> 4-Hydroxybenzoate + Pyruvate | cytosol | 4.1.3.40 | - | -
all-trans-octaprenyl-diphosphate:4-hydroxybenzoate 3-octaprenyltransferase | 4-Hydroxybenzoate + Farnesylfarnesylgeraniol -> 3-Octaprenyl-4-hydroxybenzoate + PPi + H+ | cytosol | 2.5.1.-, 2.5.1.39 | - | -
Chorismate hydroxymutase | Chorismate -> Isochorismate | cytosol | 5.4.4.2, 5.4.99.6 | - | -
2-succinyl-5-enolpyruvyl-6-hydroxy-3-cyclohexene-1-carboxylate synthase | 2-Oxoglutarate + H+ + Isochorismate -> CO2 + 2-Succinyl-5-enolpyruvyl-6-hydroxy-3-cyclohexene-1-carboxylate | cytosol | 2.2.1.9 | - | -
2-succinyl-6-hydroxy-2,4-cyclohexadiene-1-carboxylate synthase | 2-Succinyl-5-enolpyruvyl-6-hydroxy-3-cyclohexene-1-carboxylate -> SHCHC + Pyruvate | cytosol | 4.2.99.20 | - | -
(1R,6R)-6-hydroxy-2-succinylcyclohexa-2,4-diene-1-carboxylate hydrolyase (2-succinylbenzoate-forming) | SHCHC -> H2O + Succinylbenzoate | cytosol | 4.2.1.113 | - | -
O-Succinylbenzoate:CoA ligase (AMP-forming) | Succinylbenzoate + ATP + CoA -> PPi + AMP + H+ + Succinylbenzoyl-CoA | cytosol | 6.2.1.26 | - | -
rxn03396 | 2-Octaprenyl-6-methoxyphenol + NADPH + O2 -> H2O + NADP + H+ + 2-Octaprenyl-6-methoxy-1,4-benzoquinone | cytosol | 1.14.13.- | - | -
rxn03397_c0 | 2-Octaprenyl-6-methoxy-1,4-benzoquinone + S-Adenosyl-L-methionine -> 2-Octaprenyl-3-methyl-6-methoxy-1,4-benzoquinone + S-Adenosyl-homocysteine + H+ | cytosol | 2.1.1.201 | - | -
2-Octaprenyl-3-methyl-6-methoxy-1,4-benzoquinone ,NADPH2:oxygen oxidoreductase | O2 + NADPH + H+ + 2-Octaprenyl-3-methyl-6-methoxy-1,4-benzoquinone -> 2-Octaprenyl-3-methyl-5-hydroxy-6-methoxy-1,4-benzoquinone + H2O + NADP | cytosol | 1.14.13.- | - | -

Genes: CDD66731.1, CDD64116.1, CDD65787.1, CDD66730.1